Cardiolipin Biosynthesis CL(8:0/a-15:0/a-17:0/i-17:0) (SMP0410519)

Organism: Mus musculus
Category: Metabolite Pathway / Metabolic

Description
Cardiolipin (CL) is an important component of the inner mitochondrial membrane where it constitutes about 20% of the total lipid composition. It is essential for the optimal function of numerous enzymes that are involved in mitochondrial energy metabolism (Wikipedia). Cardiolipin biosynthesis occurs mainly in the mitochondria, but there also exists an alternative synthesis route for CDP-diacylglycerol that takes place in the endoplasmic reticulum. This second route may supplement this pathway. All membrane-localized enzymes are coloured dark green in the image. First, dihydroxyacetone phosphate (or glycerone phosphate) from glycolysis is used by the cytosolic enzyme glycerol-3-phosphate dehydrogenase [NAD(+)] to synthesize sn-glycerol 3-phosphate. Second, the mitochondrial outer membrane enzyme glycerol-3-phosphate acyltransferase esterifies an acyl-group to the sn-1 position of sn-glycerol 3-phosphate to form 1-acyl-sn-glycerol 3-phosphate (lysophosphatidic acid or LPA). Third, the enzyme 1-acyl-sn-glycerol-3-phosphate acyltransferase converts LPA into phosphatidic acid (PA or 1,2-diacyl-sn-glycerol 3-phosphate) by esterifying an acyl-group to the sn-2 position of the glycerol backbone. PA is then transferred to the inner mitochondrial membrane to continue cardiolipin synthesis. Fourth, magnesium-dependent phosphatidate cytidylyltransferase catalyzes the conversion of PA into CDP-diacylglycerol. Fifth, CDP-diacylglycerol--glycerol-3-phosphate 3-phosphatidyltransferase synthesizes phosphatidylglycerophosphate (PGP). Sixth, phosphatidylglycerophosphatase and protein-tyrosine phosphatase dephosphorylates PGP to form phosphatidylglycerol (PG). Last, cardiolipin synthase catalyzes the synthesis of cardiolipin by transferring a phosphatidyl group from a second CDP-diacylglycerol to PG. It requires a divalent metal cation cofactor.

References
PMID 3027100, PMID 3755721, PMID 3015943, PMID 1721057, PMID 16682971, PMID 16141072